AGORA2 Escherichia coli DEC3D: Aminobenzoate degradation
Organism: Escherichia coli DEC3D
4 reactions and 7 genes.

- 4-hydroxybenzoate + H+ <-> CO2 + Phenol in the cytosol. 4 hydroxybenzoate carboxy lyase phenol forming, encoded by BC43_RS02040. MetaNetX MNXR7063.
- 4-nitrophenyl phosphate(2-) + H2O -> H+ + phosphate + 4-Hydroxynitrobenzene, p-Nitrophenol in the cytosol. 4-Nitrophenyl phosphate phosphohydrolase (EC 3.1.3.1, 3.1.3.2, 3.1.3.41), encoded by (WP_001301493.1 or BC43_RS22540) or (WP_000985542.1 or WP_000114286.1). MetaNetX MNXR6332.
- anthranilate + ATP <-> N-Adenylylanthranilate + Diphosphate in the cytosol. ATP:anthranilate N-adenylyltransferase, encoded by BC43_RS23640.
- Benzamide + H2O -> benzoate + Ammonium in the cytosol. Acylamide aminohydrolase (EC 3.5.1.4), encoded by BC43_RS23350. MetaNetX MNXR93869.